AAA044O16Balanced (celawson87/reverseEcology), a genome-scale metabolic model of an organism or community that the file does not name: subsystems with one or two reactions (part 1 of 2)

Threonine degradation|Glycine Biosynthesis
- L-Threonine <=> Acetaldehyde + Glycine in the cytoplasm. L-Threonine acetaldehyde-lyase (EC 4.1.2.5), encoded by AAA044O16_AnnotatedGenome.CDS.2644.

Xylose utilization|Ribitol, Xylitol, Arabitol, Mannitol and Sorbitol utilization|Sugar utilization in Thermotogales
- ATP + D-Lyxulose <=> D-Xylulose5-phosphate + ADP in the cytoplasm. ATP:D-xylulose 5-phosphotransferase (EC 2.7.1.17), encoded by AAA044O16_AnnotatedGenome.CDS.2640.

Peptidoglycan Biosynthesis|UDP-N-acetylmuramate from Fructose-6-phosphate Biosynthesis|Sialic Acid Metabolism
- D-Glucosamine1-phosphate + Acetyl-CoA => CoA + H+ + N-Acetyl-D-glucosamine1-phosphate in the cytoplasm. Acetyl-CoA:D-glucosamine-1-phosphate N-acetyltransferase (EC 2.3.1.157, 2.3.1.4), encoded by AAA044O16_AnnotatedGenome.CDS.2046 and AAA044O16_AnnotatedGenome.CDS.2046.

Sulfate assimilation|Methionine Biosynthesis
- O-Acetyl-L-homoserine + H2S2O3 + trdrd => trdox + Homocysteine + Sulfite + Acetate in the cytoplasm. O-Acetyl-L-homoserine acetate-lyase (adding methanethiol) (EC 2.5.1.49), encoded by AAA044O16_AnnotatedGenome.CDS.1739 or AAA044O16_AnnotatedGenome.CDS.1967.
- O-Acetyl-L-homoserine + H2S => H+ + Homocysteine + Acetate in the cytoplasm. O-Acetyl-L-homoserine acetate-lyase (adding methanethiol) (EC 2.5.1.49, 4.2.99.8, 4.2.99.10), encoded by AAA044O16_AnnotatedGenome.CDS.1739 or AAA044O16_AnnotatedGenome.CDS.1967.

Dehydrogenase complexes|Protein degradation
- H+ + H2O + met-L-ala-L <=> L-Methionine + L-Alanine in the cytoplasm. aminopeptidase, encoded by AAA044O16_AnnotatedGenome.CDS.2787 or AAA044O16_AnnotatedGenome.CDS.2531 or AAA044O16_AnnotatedGenome.CDS.2702.

Campylobacter Iron Metabolism
- Mg [cytoplasm] <=> Mg [extracellular]. magnesium transport in/out via permease (no H+) (EC 1.A.35.-.-), encoded by AAA044O16_AnnotatedGenome.CDS.2155.
- Co2+ [cytoplasm] <=> Co2+ [extracellular]. cobalt transport in/out via permease (no H+), encoded by AAA044O16_AnnotatedGenome.CDS.2155.

Phosphate metabolism|NAD and NADP cofactor biosynthesis global
- NADH [cytoplasm] + NADP [cytoplasm] + 2 H+ [extracellular] <=> 2 H+ [cytoplasm] + NAD [cytoplasm] + NADPH [cytoplasm]. NAD(P) transhydrogenase (EC 1.6.1.1), encoded by AAA044O16_AnnotatedGenome.CDS.1715 and (AAA044O16_AnnotatedGenome.CDS.1716 or AAA044O16_AnnotatedGenome.CDS.1717).
- NAD + NADPH <=> NADH + NADP in the cytoplasm. NADPH:NAD+ oxidoreductase (B-specific) (EC 1.6.1.1, 1.6.1.2), encoded by (AAA044O16_AnnotatedGenome.CDS.1716 or AAA044O16_AnnotatedGenome.CDS.1717) or AAA044O16_AnnotatedGenome.CDS.1715.

Glyoxylate bypass
- NAD + L-Malate <=> H+ + NADH + Oxaloacetate in the cytoplasm. (S)-malate:NAD+ oxidoreductase (EC 1.1.1.37), encoded by AAA044O16_AnnotatedGenome.CDS.2739.

Colanic acid biosynthesis
- NADP + GDP-L-fucose <=> H+ + NADPH + GDP-4-dehydro-D-rhamnose in the cytoplasm. GDP-L-fucose:NADP+ 4-oxidoreductase (3,5-epimerizing) (EC 1.1.1.271), encoded by AAA044O16_AnnotatedGenome.CDS.1698.

Nonmevalonate Branch of Isoprenoid Biosynthesis|Pyridoxin (Vitamin B6) Biosynthesis|Isoprenoid Biosynthesis
- H+ + Glyceraldehyde3-phosphate + Pyruvate => CO2 + 1-deoxy-D-xylulose5-phosphate in the cytoplasm. 1-Deoxy-D-xylulose-5-phosphate pyruvate-lyase (carboxylating) (EC 2.2.1.7), encoded by AAA044O16_AnnotatedGenome.CDS.2488.

Dehydrogenase complexes|Glycolysis and Gluconeogenesis, including Archaeal enzymes|Glycolysis and Gluconeogenesis|Entner-Doudoroff Pathway|Serine-glyoxylate cycle
- 2-Phospho-D-glycerate <=> H2O + Phosphoenolpyruvate in the cytoplasm. 2-Phospho-D-glycerate hydro-lyase (EC 4.2.1.11), encoded by AAA044O16_AnnotatedGenome.CDS.2038.

Proline Synthesis|A Hypothetical Protein Related to Proline Metabolism|Proline, 4-hydroxyproline uptake and utilization
- NAD + L-Proline <=> H+ + NADH + 1-Pyrroline-5-carboxylate in the cytoplasm. L-Proline:NAD+ 5-oxidoreductase (EC 1.5.1.2), encoded by AAA044O16_AnnotatedGenome.CDS.2347.
- NADP + L-Proline <=> H+ + NADPH + 1-Pyrroline-5-carboxylate in the cytoplasm. L-Proline:NADP+ 5-oxidoreductase (EC 1.5.1.2), encoded by AAA044O16_AnnotatedGenome.CDS.2347.

Glycine and Serine Utilization|Serine Biosynthesis|Pyridoxin (Vitamin B6) Biosynthesis
- NAD + 3-Phosphoglycerate <=> H+ + NADH + 3-Phosphonooxypyruvate in the cytoplasm. 3-Phospho-D-glycerate:NAD+ 2-oxidoreductase (EC 1.1.1.95), encoded by AAA044O16_AnnotatedGenome.CDS.2388.

High affinity phosphate transporter and control of PHO regulon|P uptake (cyanobacteria)|Phosphate metabolism
- ATP [cytoplasm] + H2O [cytoplasm] + Phosphate [extracellular] <=> ADP [cytoplasm] + H+ [cytoplasm] + 2 Phosphate [cytoplasm]. Orthophosphate-ABC transport (EC 3.6.3.27, 3.A.1.7.-, 7.3.2.1), encoded by AAA044O16_AnnotatedGenome.CDS.2692 and AAA044O16_AnnotatedGenome.CDS.2690 and AAA044O16_AnnotatedGenome.CDS.2691 and (AAA044O16_AnnotatedGenome.CDS.2693 or AAA044O16_AnnotatedGenome.CDS.1851).

Quinolinic acid and its derivatives|YgfZ|Cobalt-zinc-cadmium resistance|NAD and NADP cofactor biosynthesis global|NAD regulation
- H+ + 2 H2O + Phosphate + Quinolinate => Iminoaspartate + Glycerone-phosphate in the cytoplasm. quinolinate synthase (EC 2.5.1.72), encoded by AAA044O16_AnnotatedGenome.CDS.2535.

Peptidoglycan Biosynthesis|Type IV pilus|Peptidoglycan Biosynthesis 2
- Peptidoglycan polymer (n-1 subunits) + Undecaprenyl-diphospho-N-acetylmuramoyl--N-acetylglucosamine-L-ala-D-glu-meso-2-6-diaminopimeloyl-D-ala-D-ala <=> Bactoprenyl diphosphate + Peptidoglycan polymer (n subunits) in the cytoplasm. Peptidoglycan subunit synthesis, encoded by AAA044O16_AnnotatedGenome.CDS.2161.

YgfZ|De Novo Purine Biosynthesis
- ATP + 5'-Phosphoribosylformylglycinamidine <=> ADP + H+ + Phosphate + AIR in the cytoplasm. 2-(Formamido)-N1-(5-phosphoribosyl)acetamidine cyclo-ligase (EC 6.3.3.1), encoded by AAA044O16_AnnotatedGenome.CDS.1663.
- PPi + L-Glutamate + 5-Phosphoribosylamine => H2O + L-Glutamine + PRPP in the cytoplasm. 5-Phosphoribosylamine:pyrophosphate phosphoribosyltransferase (EC 2.4.2.14), encoded by AAA044O16_AnnotatedGenome.CDS.1662.

Alginate metabolism|Mannose Metabolism|Perosamine Synthesis Vibrio
- D-mannose-6-phosphate <=> D-Mannose1-phosphate in the cytoplasm. D-Mannose 6-phosphate 1,6-phosphomutase (EC 5.4.2.8), encoded by AAA044O16_AnnotatedGenome.CDS.2723 or AAA044O16_AnnotatedGenome.CDS.2336.
- D-Mannose1-phosphate + GDP <=> H+ + Phosphate + GDP-mannose in the cytoplasm. GDP:D-mannose-1-phosphate guanylyltransferase (EC 2.7.7.22), encoded by AAA044O16_AnnotatedGenome.CDS.2558.

Cysteine Biosynthesis
- H2S + O-Acetyl-L-serine => H+ + Acetate + L-Cysteine in the cytoplasm. O3-Acetyl-L-serine acetate-lyase (adding hydrogen sulfide) (EC 2.5.1.47, 2.5.1.65, 4.2.99.8), encoded by AAA044O16_AnnotatedGenome.CDS.1731.

Inositol catabolism|Isobutyryl-CoA to Propionyl-CoA Module|Branched chain amino acid degradation regulons|Valine degradation
- CoA + NAD + 3-Oxo-2-methylpropanoate <=> NADH + CO2 + Propionyl-CoA in the cytoplasm. 2-Methyl-3-oxopropanoate:NAD+ oxidoreductase (CoA-propanoylating) (EC 1.2.1.27), encoded by AAA044O16_AnnotatedGenome.CDS.2679.

Glutamine, Glutamate, Aspartate and Asparagine Biosynthesis
- ATP + NH3 + L-Glutamate => ADP + H+ + Phosphate + L-Glutamine in the cytoplasm. L-Glutamate:ammonia ligase (ADP-forming) (EC 6.3.1.2), encoded by AAA044O16_AnnotatedGenome.CDS.2519.

Calvin-Benson cycle|Pentose phosphate pathway
- Glyceraldehyde3-phosphate + Sedoheptulose7-phosphate <=> D-Xylulose5-phosphate + ribose-5-phosphate in the cytoplasm. Sedoheptulose-7-phosphate:D-glyceraldehyde-3-phosphate (EC 2.2.1.1), encoded by AAA044O16_AnnotatedGenome.CDS.1445.
- Glyceraldehyde3-phosphate + D-fructose-6-phosphate <=> D-Xylulose5-phosphate + D-Erythrose4-phosphate in the cytoplasm. D-Fructose 6-phosphate:D-glyceraldehyde-3-phosphate glycolaldehyde (EC 2.2.1.1), encoded by AAA044O16_AnnotatedGenome.CDS.1445.

Peptidoglycan Biosynthesis|Poly-gamma-glutamate biosynthesis|Peptidoglycan Biosynthesis 2|Glutamine, Glutamate, Aspartate and Asparagine Biosynthesis
- L-Glutamate <=> D-Glutamate in the cytoplasm. L-Glutamate racemase (EC 5.1.1.3), encoded by AAA044O16_AnnotatedGenome.CDS.1732.

Purine conversions|Menaquinone Biosynthesis via Futalosine
- H+ + H2O + Deoxyadenosine => NH3 + Deoxyinosine in the cytoplasm. Deoxyadenosine aminohydrolase (EC 3.5.4.4), encoded by AAA044O16_AnnotatedGenome.CDS.2727.
- H+ + H2O + Adenosine => NH3 + Inosine in the cytoplasm. Adenosine aminohydrolase (EC 3.5.4.4), encoded by AAA044O16_AnnotatedGenome.CDS.2727.

NAD and NADP cofactor biosynthesis global
- NAD + TTP <=> NADP + dTDP in the cytoplasm. NAD kinase (dTTP) (EC 2.7.1.23), encoded by AAA044O16_AnnotatedGenome.CDS.1478.
- ATP + NAD <=> ADP + NADP in the cytoplasm. ATP:NAD+ 2'-phosphotransferase (EC 2.7.1.23), encoded by AAA044O16_AnnotatedGenome.CDS.1478.

Glycine and Serine Utilization|Glycine cleavage system|Photorespiration (oxidative C2 cycle)
- NAD + Dihydrolipolprotein <=> H+ + NADH + Lipoylprotein in the cytoplasm. dihydrolipoylprotein:NAD+ oxidoreductase (EC 1.8.1.4), encoded by (AAA044O16_AnnotatedGenome.CDS.1491 and unknown genes or (AAA044O16_AnnotatedGenome.CDS.1491 and AAA044O16_AnnotatedGenome.CDS.1496).
- Glycine + H+ + Lipoylprotein => CO2 + S-Aminomethyldihydrolipoylprotein in the cytoplasm. glycine:lipoylprotein oxidoreductase (decarboxylating and (EC 1.4.4.2), encoded by AAA044O16_AnnotatedGenome.CDS.1496.

De Novo Pyrimidine Synthesis
- L-Aspartate + Carbamoylphosphate => 2 H+ + Phosphate + N-Carbamoyl-L-aspartate in the cytoplasm. Carbamoyl-phosphate:L-aspartate carbamoyltransferase (EC 2.1.3.2), encoded by AAA044O16_AnnotatedGenome.CDS.2606.
- H+ + Orotidylic acid => CO2 + UMP in the cytoplasm. Orotidine-5'-phosphate carboxy-lyase (EC 4.1.1.23), encoded by AAA044O16_AnnotatedGenome.CDS.1537.

YgfZ|Histidine Biosynthesis|Zinc regulated enzymes
- H2O + Phosphoribosyl-ATP => PPi + Phosphoribosyl-AMP in the cytoplasm. Phosphoribosyl-ATP pyrophosphohydrolase (EC 3.6.1.31), encoded by AAA044O16_AnnotatedGenome.CDS.1526 and AAA044O16_AnnotatedGenome.CDS.1409.
- H2O + Phosphoribosyl-AMP <=> phosphoribosylformiminoaicar-phosphate in the cytoplasm. 1-(5-phospho-D-ribosyl)-AMP 1,6-hydrolase (EC 3.5.4.19), encoded by AAA044O16_AnnotatedGenome.CDS.1526 and AAA044O16_AnnotatedGenome.CDS.1409.

Alanine biosynthesis|YgfZ|tRNA modification Bacteria|mcm5s2U biosynthesis in tRNA|Flavohaemoglobin|mnm5U34 biosynthesis bacteria|Fe-cluster assembly|tRNA modification yeast cytoplasmic|tRNA modification Archaea
- ATP + L-Cysteine + 1-deoxy-D-xylulose5-phosphate + L-Tyrosine => PPi + H2O + L-Alanine + CO2 + 4-Hydroxy-benzylalcohol + AMP + 4-Methyl-5--2-phosphoethyl-thiazole in the cytoplasm. thiazole phosphate synthesis, encoded by AAA044O16_AnnotatedGenome.CDS.2666 and unknown genes.

Histidine Biosynthesis|Tryptophan synthesis
- phosphoribosylformiminoaicar-phosphate <=> phosphoribulosylformimino-AICAR-phosphate in the cytoplasm. N-(5'-Phospho-D-ribosylformimino)-5-amino-1- (EC 5.3.1.16), encoded by AAA044O16_AnnotatedGenome.CDS.1407.

Folate Biosynthesis|Folate Biosynthesis (Phoenix Copy)|pyrimidine conversions
- ATP + Deoxyuridine <=> ADP + dUMP in the cytoplasm. ATP:deoxyuridine 5'-phosphotransferase (EC 2.7.1.21), encoded by AAA044O16_AnnotatedGenome.CDS.1517.
- ATP + Thymidine <=> ADP + dTMP in the cytoplasm. ATP:thymidine 5'-phosphotransferase (EC 2.7.1.21), encoded by AAA044O16_AnnotatedGenome.CDS.1517.

Hyperosmotic potassium uptake|Potassium homeostasis
- H+ [extracellular] + K+ [cytoplasm] <=> H+ [cytoplasm] + K+ [extracellular]. potassium transport out via proton antiport (EC 2.A.37.-.-), encoded by AAA044O16_AnnotatedGenome.CDS.2484 or AAA044O16_AnnotatedGenome.CDS.2485.

YgfZ|NAD and NADP cofactor biosynthesis global|NAD regulation
- H2O + O2 + L-Aspartate => Oxaloacetate + NH3 + H2O2 in the cytoplasm. L-Aspartic acid:oxygen oxidoreductase (deaminating) (EC 1.4.3.2, 1.4.3.16), encoded by AAA044O16_AnnotatedGenome.CDS.1955 or AAA044O16_AnnotatedGenome.CDS.2715.
- O2 + L-Aspartate => H+ + Iminoaspartate + H2O2 in the cytoplasm. L-aspartate oxidase (EC 1.4.3.16), encoded by AAA044O16_AnnotatedGenome.CDS.1955 or AAA044O16_AnnotatedGenome.CDS.2715.

Glycolysis and Gluconeogenesis, including Archaeal enzymes|Hexitol degradation|N-Acetyl-Galactosamine and Galactosamine Utilization|Glycolysis and Gluconeogenesis|D-Tagatose and Galactitol Utilization
- ATP + D-fructose-6-phosphate <=> ADP + D-fructose-1,6-bisphosphate in the cytoplasm. ATP:D-fructose-6-phosphate 1-phosphotransferase (EC 2.7.1.11), encoded by AAA044O16_AnnotatedGenome.CDS.2641.
- ATP + Sedoheptulose7-phosphate <=> ADP + Sedoheptulose 1,7-bisphosphate in the cytoplasm. ATP:Sedoheptulose 7-phosphate 1-phosphotransferase (EC 2.7.1.11), encoded by AAA044O16_AnnotatedGenome.CDS.2641.

Chorismate Synthesis|Phenylalanine and Tyrosine Branches from Chorismate
- NAD + Pretyrosine => NADH + CO2 + L-Tyrosine in the cytoplasm. L-arogenate:NAD+ oxidoreductase (EC 1.3.1.43, 1.3.1.79), encoded by AAA044O16_AnnotatedGenome.CDS.1488.
- NADP + Pretyrosine => NADPH + CO2 + L-Tyrosine in the cytoplasm. L-arogenate:NAD+ oxidoreductase (EC 1.3.1.43, 1.3.1.78, 1.3.1.79), encoded by AAA044O16_AnnotatedGenome.CDS.1488.

YgfZ|Methionine Biosynthesis|5-FCL-like protein|Acetyl-CoA pathway of CO2 fixation|One-carbon metabolism by tetrahydropterines|Serine-glyoxylate cycle
- NADP + 5-Methyltetrahydrofolate <=> H+ + NADPH + 5-10-Methylenetetrahydrofolate in the cytoplasm. 5-methyltetrahydrofolate:NADP+ oxidoreductase (EC 1.5.1.20, 1.7.99.5), encoded by AAA044O16_AnnotatedGenome.CDS.2655.
- NAD + 5-Methyltetrahydrofolate <=> H+ + NADH + 5-10-Methylenetetrahydrofolate in the cytoplasm. 5-methyltetrahydrofolate:NAD+ oxidoreductase (EC 1.5.1.20), encoded by AAA044O16_AnnotatedGenome.CDS.2655.

Archaeal lipids|Carotenoids|Polyprenyl Diphosphate Biosynthesis
- Isopentenyldiphosphate + Farnesyldiphosphate => PPi + Geranylgeranyl diphosphate in the cytoplasm. trans,trans-Farnesyl-diphosphate:isopentenyl-diphosphate (EC 2.5.1.29), encoded by AAA044O16_AnnotatedGenome.CDS.2243 or AAA044O16_AnnotatedGenome.CDS.2654.

Branched-Chain Amino Acid Biosynthesis
- 2,3-Dihydroxy-isovalerate => H2O + 3-Methyl-2-oxobutanoate in the cytoplasm. 2,3-Dihydroxy-3-methylbutanoate hydro-lyase (EC 4.2.1.9), encoded by AAA044O16_AnnotatedGenome.CDS.2384.
- 2,3-Dihydroxy-3-methylvalerate => H2O + 3MOP in the cytoplasm. 2 3 Dihydroxy 3 methylpentanoate hydro lyase (EC 4.2.1.9), encoded by AAA044O16_AnnotatedGenome.CDS.2384.

Threonine and Homoserine Biosynthesis
- H2O + O-Phospho-L-homoserine => L-Threonine + H+ + Phosphate in the cytoplasm. O-Phospho-L-homoserine phospho-lyase (adding water) (EC 4.2.3.1, 4.2.99.2), encoded by AAA044O16_AnnotatedGenome.CDS.1751.
- H2O + 4-(Phosphonooxy)-threonine => H+ + Phosphate + 4-Hydroxy-L-threonine in the cytoplasm. O-Phospho-4-hydroxy-L-threonine phospho-lyase (adding water) (EC 4.2.3.1), encoded by AAA044O16_AnnotatedGenome.CDS.1751.

dTDP-rhamnose synthesis|Rhamnose containing glycans|linker unit-arabinogalactan synthesis
- dTDPglucose => H2O + dTDP-4-oxo-6-deoxy-D-glucose in the cytoplasm. dTDPglucose 4,6-hydro-lyase (EC 4.2.1.46), encoded by AAA044O16_AnnotatedGenome.CDS.1691.

UDP-N-acetylmuramate from Fructose-6-phosphate Biosynthesis|Formaldehyde assimilation: Ribulose monophosphate pathway|Sialic Acid Metabolism
- D-fructose-6-phosphate + L-Glutamine <=> L-Glutamate + D-Glucosamine phosphate in the cytoplasm. L-Glutamine:D-fructose-6-phosphate aminotransferase (hexose (EC 2.6.1.16), encoded by AAA044O16_AnnotatedGenome.CDS.2770.

Threonine and Homoserine Biosynthesis|Phenylalanine synthesis|Proline, 4-hydroxyproline uptake and utilization|Aminotransferases:Aromatic Pathway and More, A work in progress|Glutamine, Glutamate, Aspartate and Asparagine Biosynthesis
- L-Aspartate + 2-Oxoglutarate <=> Oxaloacetate + L-Glutamate in the cytoplasm. L-Aspartate:2-oxoglutarate aminotransferase (EC 2.6.1.1), encoded by AAA044O16_AnnotatedGenome.CDS.2275.
- 2-Oxoglutarate + 4-Hydroxy-L-glutamate <=> L-Glutamate + 4-Hydroxy-2-oxoglutarate in the cytoplasm. 4-Hydroxy-L-glutamate:2-oxoglutarate aminotransferase (EC 2.6.1.23, 2.6.1.1), encoded by AAA044O16_AnnotatedGenome.CDS.2275.

Lysine Biosynthesis DAP Pathway
- LL-2,6-Diaminopimelate <=> meso-2,6-Diaminopimelate in the cytoplasm. LL-2,6-Diaminoheptanedioate 2-epimerase (EC 5.1.1.7), encoded by AAA044O16_AnnotatedGenome.CDS.2476.
- H+ + meso-2,6-Diaminopimelate => CO2 + L-Lysine in the cytoplasm. meso-2,6-Diaminoheptanedioate carboxy-lyase (EC 4.1.1.20), encoded by AAA044O16_AnnotatedGenome.CDS.1749.

Methylglyoxal Metabolism|Glutathione-regulated potassium-efflux system and associated functions|Cobalt-zinc-cadmium resistance|Glutathione: Non-redox reactions
- H2O + (R)-S-Lactoylglutathione => H+ + GSH + D-Lactate in the cytoplasm. S-(2-Hydroxyacyl)glutathione hydrolase (EC 3.1.2.6), encoded by AAA044O16_AnnotatedGenome.CDS.2589.

Alanine biosynthesis|Pyruvate Alanine Serine Interconversions
- L-Alanine <=> D-Alanine in the cytoplasm. L-Alanine racemase (EC 5.1.1.1), encoded by AAA044O16_AnnotatedGenome.CDS.2767.

Tryptophan synthesis
- H+ + 1-(2-carboxyphenylamino)-1-deoxyribulose 5-phosphate => H2O + CO2 + Indoleglycerol phosphate in the cytoplasm. 1-(2-Carboxyphenylamino)-1-deoxy-D-ribulose-5-phosphate (EC 4.1.1.48), encoded by AAA044O16_AnnotatedGenome.CDS.1412.

Teichoic and lipoteichoic acids biosynthesis
- H2O + Bactoprenyl diphosphate => H+ + Phosphate + Undecaprenylphosphate in the cytoplasm. Undecaprenyl-diphosphate phosphohydrolase (EC 3.6.1.27), encoded by AAA044O16_AnnotatedGenome.CDS.1817.

Protein Acetylation and Deacetylation in Bacteria|Methylcitrate cycle|Propionate-CoA to Succinate Module
- ATP + CoA + Propionate <=> ADP + Phosphate + Propionyl-CoA in the cytoplasm. Propanoate:CoA ligase (ADP-forming) (EC 6.2.1.13), encoded by unknown gene and AAA044O16_AnnotatedGenome.CDS.1652.

Stringent Response, (p)ppGpp metabolism
- ATP + GTP <=> AMP + Guanosine 5'-triphosphate,3'-diphosphate in the cytoplasm. ATP:GTP 3'-pyrophosphotransferase (EC 2.7.6.5), encoded by AAA044O16_AnnotatedGenome.CDS.2587.

Methionine Biosynthesis|Carbon monoxide induced hydrogenase
- Homocysteine + 5-Methyltetrahydrofolate <=> L-Methionine + Tetrahydrofolate in the cytoplasm. 5-Methyltetrahydrofolate:L-homocysteine S-methyltransferase (EC 2.1.1.13, 2.1.1.14), encoded by AAA044O16_AnnotatedGenome.CDS.1508.

riboflavin to FAD|Riboflavin, FMN and FAD metabolism
- ATP + Riboflavin <=> ADP + FMN in the cytoplasm. ATP:riboflavin 5'-phosphotransferase (EC 2.7.1.26), encoded by AAA044O16_AnnotatedGenome.CDS.2417 and AAA044O16_AnnotatedGenome.CDS.2417.
- ATP + FMN => PPi + FAD in the cytoplasm. ATP:FMN adenylyltransferase (EC 2.7.7.2), encoded by AAA044O16_AnnotatedGenome.CDS.2417 and AAA044O16_AnnotatedGenome.CDS.2417.

Calvin-Benson cycle|2-phosphoglycolate salvage|Pentose phosphate pathway
- D-Ribulose5-phosphate <=> D-Xylulose5-phosphate in the cytoplasm. D-Ribulose-5-phosphate 3-epimerase (EC 5.1.3.1), encoded by AAA044O16_AnnotatedGenome.CDS.1528.

Common Pathway For Synthesis of Aromatic Compounds (DAHP synthase to chorismate)|Chorismate Synthesis|Quinate degradation
- 5-Dehydroquinate => H2O + 3-Dehydroshikimate in the cytoplasm. 3-Dehydroquinate hydro-lyase (EC 4.2.1.10), encoded by AAA044O16_AnnotatedGenome.CDS.2601.

Folate Biosynthesis|Folate Biosynthesis (Phoenix Copy)|YgfZ
- 6-hydroxymethyl dihydropterin + ABEE <=> H2O + Dihydropteroate in the cytoplasm. 2-Amino-4-hydroxy-6-hydroxymethyl-7,8-dihydropteridine:4- (EC 2.5.1.15), encoded by AAA044O16_AnnotatedGenome.CDS.1959.
- ABEE + 2-Amino-4-hydroxy-6-hydroxymethyl-7-8-dihydropteridinediphosphate => PPi + Dihydropteroate in the cytoplasm. 2-Amino-4-hydroxy-6-hydroxymethyl-7,8-dihydropteridine- (EC 2.5.1.15), encoded by AAA044O16_AnnotatedGenome.CDS.1959.

Biogenesis of c-type cytochromes|YgfZ|TCA Cycle|Glyoxylate bypass|Homogentisate pathway of aromatic compound degradation|Glyoxylate Synthesis|Propionate-CoA to Succinate Module|Serine-glyoxylate cycle
- Isocitrate <=> H2O + cis-Aconitate in the cytoplasm. isocitrate hydro-lyase (EC 4.2.1.3), encoded by unknown gene and AAA044O16_AnnotatedGenome.CDS.2487.

Beta-Glucoside Metabolism
- H2O + CELB => 2 beta-D-Glucose in the cytoplasm. beta-D-Glucoside glucohydrolase (EC 3.2.1.21), encoded by AAA044O16_AnnotatedGenome.CDS.1942.

Folate Biosynthesis|Folate Biosynthesis (Phoenix Copy)|Nucleoside triphosphate pyrophosphohydrolase MazG
- H2O + dUTP => PPi + dUMP in the cytoplasm. dUTP nucleotidohydrolase (EC 3.6.1.19, 3.6.1.23), encoded by AAA044O16_AnnotatedGenome.CDS.2482.

Terminal cytochrome C oxidases|Terminal cytochrome C oxidases copy
- 6 H+ [cytoplasm] + 0.5 O2 [cytoplasm] + 2 Cytochrome c2+ [cytoplasm] <=> H2O [cytoplasm] + 4 H+ [extracellular] + 2 Cytochrome c3+ [cytoplasm]. cytochrome-c oxidase (H+/e- = 2) (EC 1.9.3.1, 1.9.3.1), encoded by unknown gene and AAA044O16_AnnotatedGenome.CDS.2546 and (AAA044O16_AnnotatedGenome.CDS.2540 or AAA044O16_AnnotatedGenome.CDS.1977) and (AAA044O16_AnnotatedGenome.CDS.2539 or AAA044O16_AnnotatedGenome.CDS.1978).
- 4 H+ + O2 + 4 Cytochrome c2+ <=> 2 H2O + 4 Cytochrome c3+ in the cytoplasm. Ferrocytochrome-c:oxygen oxidoreductase (EC 1.9.3.1), encoded by (AAA044O16_AnnotatedGenome.CDS.2539 or AAA044O16_AnnotatedGenome.CDS.1978) or (AAA044O16_AnnotatedGenome.CDS.2540 or AAA044O16_AnnotatedGenome.CDS.1977) or AAA044O16_AnnotatedGenome.CDS.2546.

Pyruvate metabolism I: anaplerotic reactions, PEP
- NADP + L-Malate => NADPH + CO2 + Pyruvate in the cytoplasm. (S)-Malate:NADP+ oxidoreductase(oxaloacetate-decarboxylating) (EC 1.1.1.38, 1.1.1.39, 1.1.1.40, 4.1.1.3), encoded by AAA044O16_AnnotatedGenome.CDS.1605.

Glutamine, Glutamate, Aspartate and Asparagine Biosynthesis|Ammonia assimilation
- NADP + 2 L-Glutamate <=> H+ + NADPH + L-Glutamine + 2-Oxoglutarate in the cytoplasm. L-Glutamate:NADP+ oxidoreductase (transaminating) (EC 1.4.1.13), encoded by AAA044O16_AnnotatedGenome.CDS.1420 and AAA044O16_AnnotatedGenome.CDS.1419.

Pyruvate metabolism I: anaplerotic reactions, PEP|Fermentations: Mixed acid|Serine-glyoxylate cycle
- 2 H+ + Phosphate + Oxaloacetate <=> H2O + CO2 + Phosphoenolpyruvate in the cytoplasm. Orthophosphate:oxaloacetate carboxyl-lyase (phosphorylating) (EC 4.1.1.31), encoded by AAA044O16_AnnotatedGenome.CDS.2042.

N-linked Glycosylation in Bacteria|Lactose and Galactose Uptake and Utilization|Lacto-N-Biose I and Galacto-N-Biose Metabolic Pathway|Rhamnose containing glycans|linker unit-arabinogalactan synthesis
- UDP-N-acetylglucosamine <=> UDP-N-acetyl-D-galactosamine in the cytoplasm. UDP-N-acetyl-D-glucosamine 4-epimerase (EC 5.1.3.7), encoded by AAA044O16_AnnotatedGenome.CDS.1681 or AAA044O16_AnnotatedGenome.CDS.1671.
- UDP-glucose <=> UDP-galactose in the cytoplasm. UDPglucose 4-epimerase (EC 5.1.3.2), encoded by AAA044O16_AnnotatedGenome.CDS.1681 or AAA044O16_AnnotatedGenome.CDS.1671.

Citrate Metabolism, Transport, and Regulation
- Citrate <=> Acetate + Oxaloacetate in the cytoplasm. Citrate oxaloacetate-lyase ((pro-3S)-CH2COO- -->acetate) (EC 4.1.3.6), encoded by AAA044O16_AnnotatedGenome.CDS.1913.

Murein hydrolase regulation and cell death|tRNA modification Bacteria|pyrimidine conversions
- H+ + H2O + Cytidine => NH3 + Uridine in the cytoplasm. Cytidine aminohydrolase (EC 3.5.4.5), encoded by AAA044O16_AnnotatedGenome.CDS.2729.
- H+ + H2O + Deoxycytidine => NH3 + Deoxyuridine in the cytoplasm. Deoxycytidine aminohydrolase (EC 3.5.4.14, 3.5.4.5), encoded by AAA044O16_AnnotatedGenome.CDS.2729.

Pseudomonas quinolone signal PQS|Benzoate degradation|Aromatic amino acid degradation|NAD and NADP cofactor biosynthesis global|Tryptophan catabolism
- H2O + N-Formylkynurenine <=> H+ + Formate + L-Kynurenine in the cytoplasm. N-Formyl-L-kynurenine amidohydrolase (EC 3.5.1.9), encoded by AAA044O16_AnnotatedGenome.CDS.1909.

Deoxyribose and Deoxynucleoside Catabolism|D-ribose utilization
- ATP + D-Ribose <=> ADP + ribose-5-phosphate in the cytoplasm. ATP:D-ribose 5-phosphotransferase (EC 2.7.1.15), encoded by AAA044O16_AnnotatedGenome.CDS.1985.
- ADP + deoxyribose-5-phosphate <=> ATP + Thyminose in the cytoplasm. Deoxyribokinase (EC 2.7.1.15), encoded by AAA044O16_AnnotatedGenome.CDS.1985.

Phenylalanine and Tyrosine Branches from Chorismate
- H+ + Prephenate => H2O + CO2 + Phenylpyruvate in the cytoplasm. Prephenate hydro-lyase (decarboxylating) (EC 4.2.1.51, 4.2.1.91), encoded by AAA044O16_AnnotatedGenome.CDS.2359.

Glycerolipid and Glycerophospholipid Metabolism in Bacteria|Glutaredoxins|Glycerol and Glycerol-3-phosphate Uptake and Utilization
- NADP + Glycerol-3-phosphate <=> H+ + NADPH + Glycerone-phosphate in the cytoplasm. sn-Glycerol-3-phosphate:NADP+ 2-oxidoreductase (EC 1.1.1.261, 1.1.1.94), encoded by AAA044O16_AnnotatedGenome.CDS.2445.
- NAD + Glycerol-3-phosphate <=> H+ + NADH + Glycerone-phosphate in the cytoplasm. sn-Glycerol-3-phosphate:NAD+ 2-oxidoreductase (EC 1.1.1.8, 1.1.1.94, 1.1.1.261), encoded by AAA044O16_AnnotatedGenome.CDS.2445.

De Novo Pyrimidine Synthesis|pyrimidine conversions
- PPi + UMP => PRPP + Uracil in the cytoplasm. UMP:pyrophosphate phosphoribosyltransferase (EC 2.4.2.9), encoded by (AAA044O16_AnnotatedGenome.CDS.1606 or AAA044O16_AnnotatedGenome.CDS.2605) and AAA044O16_AnnotatedGenome.CDS.2605.

Leucine Degradation and HMG-CoA Metabolism|Branched chain amino acid degradation regulons|HMG CoA Synthesis
- HMG-CoA <=> Acetyl-CoA + Acetoacetate in the cytoplasm. (S)-3-Hydroxy-3-methylglutaryl-CoA acetoacetate-lyase (EC 4.1.3.4), encoded by AAA044O16_AnnotatedGenome.CDS.1857.

Fatty Acid Biosynthesis FASII
- CoA + apo-ACP <=> ACP + Adenosine 3-5-bisphosphate in the cytoplasm. CoA:apo-[acyl-carrier-protein] pantetheinephosphotransferase (EC 2.7.8.7), encoded by AAA044O16_AnnotatedGenome.CDS.2768.
- ATP + H2CO3 + Holo-[carboxylase] <=> ADP + H+ + Phosphate + Carboxybiotin-carboxyl-carrier protein in the cytoplasm. biotin-carboxyl-carrier-protein:carbon-dioxide ligase (ADP-forming) (EC 6.3.4.14), encoded by AAA044O16_AnnotatedGenome.CDS.2721 and AAA044O16_AnnotatedGenome.CDS.2721 and unknown genes.

Dehydrogenase complexes|Lipoic acid metabolism|Leucine Degradation and HMG-CoA Metabolism|Isoleucine degradation|Branched chain amino acid degradation regulons|Valine degradation
- Isovaleryl-CoA + Dihydrolipoamide <=> CoA + S-(3-Methylbutanoyl)-dihydrolipoamide-E in the cytoplasm. 3-methylbutanoyl-CoA:enzyme N6-(dihydrolipoyl)lysine (EC 2.3.1.168), encoded by AAA044O16_AnnotatedGenome.CDS.2529.

Fermentations: Lactate|Acetone Butanol Ethanol Synthesis|Glycerolipid and Glycerophospholipid Metabolism in Bacteria|Fermentations: Mixed acid
- NAD + Glycerol <=> H+ + NADH + D-Glyceraldehyde in the cytoplasm. Glycerol:NAD+ oxidoreductase (EC 1.1.1.1, 1.1.1.2, 1.1.1.21, 1.1.1.72), encoded by AAA044O16_AnnotatedGenome.CDS.2468 or AAA044O16_AnnotatedGenome.CDS.1518.
- NAD + Ethanol <=> Acetaldehyde + H+ + NADH in the cytoplasm. Ethanol:NAD+ oxidoreductase (EC 1.1.1.1, 1.1.1.71), encoded by AAA044O16_AnnotatedGenome.CDS.2468 or AAA044O16_AnnotatedGenome.CDS.1518.

De Novo Purine Biosynthesis|Purine conversions
- SAICAR <=> Fumarate + AICAR in the cytoplasm. 1-(5'-Phosphoribosyl)-5-amino-4-(N-succinocarboxamide)-imidazole (EC 4.3.2.2), encoded by AAA044O16_AnnotatedGenome.CDS.1656.
- Adenylosuccinate <=> Fumarate + AMP in the cytoplasm. N6-(1,2-Dicarboxyethyl)AMP AMP-lyase (EC 4.3.2.2), encoded by AAA044O16_AnnotatedGenome.CDS.1656.

Leucine Degradation and HMG-CoA Metabolism|Branched chain amino acid degradation regulons|Polyhydroxybutyrate metabolism|Pterin metabolism 3|HMG CoA Synthesis
- ATP + CoA + H+ + Acetoacetate => PPi + AMP + Acetoacetyl-CoA in the cytoplasm. Acetoacetate:CoA ligase (AMP-forming) (EC 6.2.1.16), encoded by AAA044O16_AnnotatedGenome.CDS.2197 or ((AAA044O16_AnnotatedGenome.CDS.1894 or AAA044O16_AnnotatedGenome.CDS.1861 or AAA044O16_AnnotatedGenome.CDS.2500) and unknown gene).

Proline Synthesis|YgfZ|Proline, 4-hydroxyproline uptake and utilization
- NADP + Phosphate + L-Glutamate5-semialdehyde => NADPH + L-Glutamyl 5-phosphate in the cytoplasm. L-Glutamate-5-semialdehyde:NADP+ 5-oxidoreductase (phosphorylationg) (EC 1.2.1.41), encoded by AAA044O16_AnnotatedGenome.CDS.2380.

Pseudomonas quinolone signal PQS|Chorismate: Intermediate for synthesis of PAPA antibiotics, PABA, anthranilate, 3-hydroxyanthranilate and more.|Tryptophan synthesis
- NH3 + Chorismate => H+ + H2O + Pyruvate + Anthranilate in the cytoplasm. Chorismate pyruvate-lyase (amino-accepting) (EC 4.1.3.27), encoded by AAA044O16_AnnotatedGenome.CDS.956 and AAA044O16_AnnotatedGenome.CDS.1410.
- L-Glutamine + Chorismate => H+ + Pyruvate + L-Glutamate + Anthranilate in the cytoplasm. Chorismate pyruvate-lyase (amino-accepting) (EC 4.1.3.27), encoded by AAA044O16_AnnotatedGenome.CDS.956 and AAA044O16_AnnotatedGenome.CDS.1410.